One subsystem of 261299.0 (lanl/friendlyNets), a genome-scale metabolic model of Intestinibacter bartlettii: 4 reactions and 5 genes.
The model file names no subsystems; reactions are grouped by the subsystem or pathway that their identifiers have in BiGG, VMH, KEGG or MetaCyc, so a group may be only a fragment of its pathway.

reaction | equation | compartment | EC | gene rule | PMID
S-(hydroxymethyl)glutathione synthase | Formaldehyde + GSH ⇌ S-(Hydroxymethyl)glutathione | cytosol | 4.4.1.22 | - | -
ATP:D-fructose-6-phosphate 1-phosphotransferase | D-fructose-6-phosphate + ATP → D-fructose-1,6-bisphosphate + ADP + H+ | cytosol | 2.7.1.11 | UWO81503.1 | -
D-Fructose-1,6-bisphosphate 1-phosphohydrolase | H2O + D-fructose-1,6-bisphosphate → Phosphate + D-fructose-6-phosphate | cytosol | 3.1.3.11 | UWO81022.1 or UWO80417.1 | -
D-fructose-1,6-bisphosphate D-glyceraldehyde-3-phosphate-lyase (glycerone-phosphate-forming) | D-fructose-1,6-bisphosphate ⇌ Glycerone-phosphate + Glyceraldehyde3-phosphate | cytosol | 4.1.2.13 | UWO81680.1 or UWO80933.1 | -

Genes: UWO81503.1, UWO81022.1, UWO80417.1, UWO81680.1, UWO80933.1

Subsystem: Methane metabolism